428 (emmaatlls/git_repository_emma): Cell Envelope Biosynthesis
Organism: an organism or community that the file does not name
43 reactions and 45 genes.
The model file names no subsystems; reactions are grouped by the subsystem or pathway that their identifiers have in BiGG, VMH, KEGG or MetaCyc, so a group may be only a fragment of its pathway.

1. 3-hydroxyacyl-[acyl-carrier-protein] dehydratase (n-C14:0) (3HAD140), EC 2.3.1.-, 2.3.1.85, 2.3.1.86, 4.2.1.59, 4.2.1.61
   (R)-3-Hydroxytetradecanoyl-[acyl-carrier protein] -> H2O + Trans-Tetradec-2-enoyl-[acyl-carrier protein]  (cytosol)
   Genes: IHNGAE_01180 or IHNGAE_03633
   KEGG R04568; MetaNetX MNXR94879

2. Enoyl-[acyl-carrier-protein] reductase (NADH) (n-C14:0) (EAR140x), EC 2.3.1.-
   H+ + NADH + Trans-Tetradec-2-enoyl-[acyl-carrier protein] -> Myristoyl-ACP (n-C14:0ACP) + NAD+  (cytosol)
   Genes: IHNGAE_01427 or IHNGAE_02429
   MetaNetX MNXR97851

3. Enoyl-[acyl-carrier-protein] reductase (NADPH) (n-C14:0) (EAR140y), EC 2.3.1.86
   H+ + NADPH + Trans-Tetradec-2-enoyl-[acyl-carrier protein] -> Myristoyl-ACP (n-C14:0ACP) + NADP+  (cytosol)
   Genes: IHNGAE_02429
   MetaNetX MNXR97852

4. 3-oxoacyl-[acyl-carrier-protein] reductase (n-C4:0) (3OAR40), EC 1.1.1.100
   Acetoacetyl-ACP + H+ + NADPH <-> (3R)-3-Hydroxyacyl-[acyl-carrier protein] + NADP+  (cytosol)
   Genes: IHNGAE_00645 or IHNGAE_00782 or IHNGAE_02738 or IHNGAE_03078 or IHNGAE_04044 or IHNGAE_04540
   MetaNetX MNXR94950

5. 3-hydroxyacyl-[acyl-carrier-protein] dehydratase (n-C4:0) (3HAD40), EC 4.2.1.58
   (3R)-3-Hydroxyacyl-[acyl-carrier protein] -> But-2-enoyl-[acyl-carrier protein] + H2O  (cytosol)
   Genes: IHNGAE_01180 or IHNGAE_03633
   MetaNetX MNXR94885

6. Acyl-[acyl-carrier-protein] synthetase  (n-C18:1) (AACPS5)
   Acyl carrier protein + ATP + Octadecenoate (n-C18:1) -> AMP + Cis-octadec-11-enoyl-[acyl-carrier protein] (n-C18:1) + Diphosphate  (cytosol)
   Genes: IHNGAE_04043
   MetaNetX MNXR95144

7. D-alanine-D-alanine ligase (reversible) (ALAALAr), EC 6.3.2.4
   2 D-Alanine + ATP <-> ADP + D-Alanyl-D-alanine + H+ + Phosphate  (cytosol)
   Genes: IHNGAE_01333
   Rhea 11224, 11225; KEGG R01150; MetaNetX MNXR95678

8. UDP-N-acetylmuramoyl-L-alanyl-D-glutamyl-meso-2,6-diaminopimeloyl-D-alanyl-D-alanine synthetase (UGMDDS), EC 6.3.2.10
   D-Alanyl-D-alanine + ATP + UDP-N-acetylmuramoyl-L-alanyl-D-gamma-glutamyl-meso-2,6-diaminopimelate -> ADP + H+ + Phosphate + UDP-N-acetylmuramoyl-L-alanyl-D-glutamyl-meso-2,6-diaminopimeloyl-D-alanyl-D-alanine  (cytosol)
   Genes: IHNGAE_01327
   MetaNetX MNXR105094

9. Phospho-N-acetylmuramoyl-pentapeptide-transferase (meso-2,6-diaminopimelate) (PAPPT3), EC 2.7.8.13
   Undecaprenyl phosphate + UDP-N-acetylmuramoyl-L-alanyl-D-glutamyl-meso-2,6-diaminopimeloyl-D-alanyl-D-alanine -> Undecaprenyl-diphospho-N-acetylmuramoyl-L-alanyl-D-glutamyl-meso-2,6-diaminopimeloyl-D-alanyl-D-alanine + UMP  (cytosol)
   Genes: IHNGAE_01328
   MetaNetX MNXR102373

10. UDP-N-acetylglucosamine-N-acetylmuramyl-(pentapeptide)pyrophosphoryl-undecaprenol N-acetylglucosamine transferase (UAGPT3), EC 2.4.1.227
   UDP-N-acetyl-D-glucosamine + Undecaprenyl-diphospho-N-acetylmuramoyl-L-alanyl-D-glutamyl-meso-2,6-diaminopimeloyl-D-alanyl-D-alanine -> H+ + Undecaprenyl-diphospho-N-acetylmuramoyl-(N-acetylglucosamine)-L-ala-D-glu-meso-2,6-diaminopimeloyl-D-ala-D-ala + UDP  (cytosol)
   Genes: IHNGAE_01331
   Rhea 31227, 31228; KEGG R05032, R06174; MetaNetX MNXR139325

11. Ethanolamine ammonia-lyase (ETHAAL), EC 4.3.1.7
   Ethanolamine -> Acetaldehyde + Ammonium  (cytosol)
   Genes: IHNGAE_01136 or (IHNGAE_01135 and IHNGAE_01136)
   Rhea 15313, 15314; KEGG R00749; MetaNetX MNXR97968

12. Fatty-acid-CoA ligase (decanoate transport via vectoral Co-A coupling) (FACOAL100t2pp)
   ATP [cytosol] + CoA [cytosol] + Decanoate (n-C10:0) [periplasm] + H+ [periplasm] -> AMP [cytosol] + Decanoyl-CoA (n-C10:0CoA) [cytosol] + H+ [cytosol] + Diphosphate [cytosol]
   Genes: IHNGAE_00042 or IHNGAE_01433 or IHNGAE_02086 or IHNGAE_02682 or IHNGAE_03415 or IHNGAE_04792
   MetaNetX MNXR99142

13. Fatty-acid-CoA ligase (dodecanoate transport via vectoral Co-A coupling) (FACOAL120t2pp)
   ATP [cytosol] + CoA [cytosol] + Dodecanoate (n-C12:0) [periplasm] + H+ [periplasm] -> AMP [cytosol] + Dodecanoyl-CoA (n-C12:0CoA) [cytosol] + H+ [cytosol] + Diphosphate [cytosol]
   Genes: IHNGAE_00042 or IHNGAE_01433 or IHNGAE_02086 or IHNGAE_02682 or IHNGAE_03415 or IHNGAE_04792
   MetaNetX MNXR99144

14. Fatty-acid-CoA ligase (tetradecanoate transport via vectoral Co-A coupling) (FACOAL140t2pp)
   ATP [cytosol] + CoA [cytosol] + H+ [periplasm] + Tetradecanoate (n-C14:0) [periplasm] -> AMP [cytosol] + H+ [cytosol] + Diphosphate [cytosol] + Tetradecanoyl-CoA (n-C14:0CoA) [cytosol]
   Genes: IHNGAE_00042 or IHNGAE_01433 or IHNGAE_02086 or IHNGAE_02682 or IHNGAE_03415 or IHNGAE_04792
   MetaNetX MNXR99147

15. Fatty-acid-CoA thioesterase (tetradecanoate) (FACOAE140), EC 3.1.2.2
   H2O + Tetradecanoyl-CoA (n-C14:0CoA) -> CoA + H+ + Tetradecanoate (n-C14:0)  (cytosol)
   Genes: IHNGAE_01941
   MetaNetX MNXR99129

16. Acyl-[acyl-carrier-protein] synthetase (n-C14:0) (AACPS1), EC 6.2.1.20
   Acyl carrier protein + ATP + Tetradecanoate (n-C14:0) -> AMP + Myristoyl-ACP (n-C14:0ACP) + Diphosphate  (cytosol)
   Genes: IHNGAE_04043
   MetaNetX MNXR95138

17. Fatty-acid-CoA ligase (tetradecenoate transport via vectoral Co-A coupling) (FACOAL141t2pp)
   ATP [cytosol] + CoA [cytosol] + H+ [periplasm] + Tetradecenoate (n-C14:1) [periplasm] -> AMP [cytosol] + H+ [cytosol] + Diphosphate [cytosol] + Tetradecenoyl-CoA (n-C14:1CoA) [cytosol]
   Genes: IHNGAE_00042 or IHNGAE_01433 or IHNGAE_02086 or IHNGAE_02682 or IHNGAE_03415 or IHNGAE_04792
   MetaNetX MNXR99149

18. Fatty-acid-CoA thioesterase (tetradecenoate) (FACOAE141)
   H2O + Tetradecenoyl-CoA (n-C14:1CoA) -> CoA + H+ + Tetradecenoate (n-C14:1)  (cytosol)
   MetaNetX MNXR99130

19. Fatty-acid-CoA ligase (hexadecanoate transport via vectoral Co-A coupling) (FACOAL160t2pp)
   ATP [cytosol] + CoA [cytosol] + H+ [periplasm] + Hexadecanoate (n-C16:0) [periplasm] -> AMP [cytosol] + H+ [cytosol] + Palmitoyl-CoA (n-C16:0CoA) [cytosol] + Diphosphate [cytosol]
   Genes: IHNGAE_00042 or IHNGAE_01433 or IHNGAE_02086 or IHNGAE_02682 or IHNGAE_03415 or IHNGAE_04792
   Rhea 51716, 51717; MetaNetX MNXR99155

20. Fatty-acid-CoA thioesterase (hexadecanoate) (FACOAE160), EC 3.1.2.2, 3.1.2.22
   H2O + Palmitoyl-CoA (n-C16:0CoA) -> CoA + H+ + Hexadecanoate (n-C16:0)  (cytosol)
   Genes: IHNGAE_01941
   Rhea 16645, 16646; KEGG R01274; MetaNetX MNXR99131

21. Acyl-[acyl-carrier-protein] synthetase  (n-C16:0) (AACPS3), EC 6.2.1.20
   Acyl carrier protein + ATP + Hexadecanoate (n-C16:0) -> AMP + Palmitoyl-ACP (n-C16:0ACP) + Diphosphate  (cytosol)
   Genes: IHNGAE_04043
   MetaNetX MNXR95142

22. Fatty-acid-CoA ligase (hexadecenoate transport via vectoral Co-A coupling) (FACOAL161t2pp)
   ATP [cytosol] + CoA [cytosol] + H+ [periplasm] + Hexadecenoate (n-C16:1) [periplasm] -> AMP [cytosol] + H+ [cytosol] + Hexadecenoyl-CoA (n-C16:1CoA) [cytosol] + Diphosphate [cytosol]
   Genes: IHNGAE_00042 or IHNGAE_01433 or IHNGAE_02086 or IHNGAE_02682 or IHNGAE_03415 or IHNGAE_04792
   MetaNetX MNXR99158

23. Fatty-acid-CoA thioesterase (hexadecenoate) (FACOAE161)
   H2O + Hexadecenoyl-CoA (n-C16:1CoA) -> CoA + H+ + Hexadecenoate (n-C16:1)  (cytosol)
   Genes: IHNGAE_01941
   MetaNetX MNXR99132

24. Fatty-acid-CoA ligase (octadecanoate transport via vectoral Co-A coupling) (FACOAL180t2pp)
   ATP [cytosol] + CoA [cytosol] + H+ [periplasm] + Octadecanoate (n-C18:0) [periplasm] -> AMP [cytosol] + H+ [cytosol] + Diphosphate [cytosol] + Stearoyl-CoA (n-C18:0CoA) [cytosol]
   Genes: IHNGAE_00042 or IHNGAE_01433 or IHNGAE_02086 or IHNGAE_02682 or IHNGAE_03415 or IHNGAE_04792
   Rhea 51720, 51721; MetaNetX MNXR99167

25. Fatty-acid-CoA ligase (octadecenoate transport via vectoral Co-A coupling) (FACOAL181t2pp)
   ATP [cytosol] + CoA [cytosol] + H+ [periplasm] + Octadecenoate (n-C18:1) [periplasm] -> AMP [cytosol] + H+ [cytosol] + Octadecenoyl-CoA (n-C18:1CoA) [cytosol] + Diphosphate [cytosol]
   Genes: IHNGAE_00042 or IHNGAE_01433 or IHNGAE_02086 or IHNGAE_02682 or IHNGAE_03415 or IHNGAE_04792
   MetaNetX MNXR99173

26. Fatty-acid-CoA ligase (hexanoate transport via vectoral Co-A coupling) (FACOAL60t2pp)
   ATP [cytosol] + CoA [cytosol] + H+ [periplasm] + Hexanoate (n-C6:0) [periplasm] -> AMP [cytosol] + H+ [cytosol] + Hexanoyl-CoA (n-C6:0CoA) [cytosol] + Diphosphate [cytosol]
   Genes: IHNGAE_00042 or IHNGAE_01433 or IHNGAE_02086 or IHNGAE_02682 or IHNGAE_03415 or IHNGAE_04792
   MetaNetX MNXR99204

27. Fatty-acid-CoA thioesterase (hexanoate) (FACOAE60)
   H2O + Hexanoyl-CoA (n-C6:0CoA) -> CoA + H+ + Hexanoate (n-C6:0)  (cytosol)
   MetaNetX MNXR99139

28. Fatty-acid-CoA ligase (octanoate transport via vectoral Co-A coupling) (FACOAL80t2pp)
   ATP [cytosol] + CoA [cytosol] + H+ [periplasm] + Octanoate (n-C8:0) [periplasm] -> AMP [cytosol] + H+ [cytosol] + Octanoyl-CoA (n-C8:0CoA) [cytosol] + Diphosphate [cytosol]
   Genes: IHNGAE_00042 or IHNGAE_01433 or IHNGAE_02086 or IHNGAE_02682 or IHNGAE_03415 or IHNGAE_04792
   Rhea 51824, 51825; MetaNetX MNXR99206

29. Glucosamine-1-phosphate N-acetyltransferase (G1PACT), EC 2.3.1.157, 2.3.1.4
   Acetyl-CoA + D-Glucosamine 1-phosphate -> N-Acetyl-D-glucosamine 1-phosphate + CoA + H+  (cytosol)
   Genes: IHNGAE_03026 or IHNGAE_04736
   MetaNetX MNXR99841

30. UDP-N-acetylglucosamine diphosphorylase (UAGDP), EC 2.7.7.23
   N-Acetyl-D-glucosamine 1-phosphate + H+ + UTP -> Diphosphate + UDP-N-acetyl-D-glucosamine  (cytosol)
   Genes: IHNGAE_03026 or IHNGAE_04736
   MetaNetX MNXR105033

31. UDP-N-acetylglucosamine 1-carboxyvinyltransferase (UAGCVT), EC 2.5.1.7
   Phosphoenolpyruvate + UDP-N-acetyl-D-glucosamine -> Phosphate + UDP-N-acetyl-3-O-(1-carboxyvinyl)-D-glucosamine  (cytosol)
   Genes: IHNGAE_01498 or IHNGAE_01642
   Rhea 18681, 18682; KEGG R00660; MetaNetX MNXR105032

32. UDP-N-acetylenolpyruvoylglucosamine reductase (UAPGR), EC 1.3.1.98
   H+ + NADPH + UDP-N-acetyl-3-O-(1-carboxyvinyl)-D-glucosamine -> NADP+ + UDP-N-acetylmuramate  (cytosol)
   Genes: IHNGAE_00963 or IHNGAE_02587
   Rhea 12248, 12249; KEGG R03192; MetaNetX MNXR141027

33. UDP-N-acetylmuramoyl-L-alanine synthetase (UAMAS), EC 6.3.2.8
   L-Alanine + ATP + UDP-N-acetylmuramate -> ADP + H+ + Phosphate + UDP-N-acetylmuramoyl-L-alanine  (cytosol)
   Genes: IHNGAE_01332 or IHNGAE_04513
   Rhea 23372, 23373; KEGG R03193; MetaNetX MNXR141024

34. UDP-N-acetylmuramoyl-L-alanyl-D-glutamate synthetase (UAMAGS), EC 6.3.2.9
   ATP + D-Glutamate + UDP-N-acetylmuramoyl-L-alanine -> ADP + H+ + Phosphate + UDP-N-acetylmuramoyl-L-alanyl-D-glutamate  (cytosol)
   Genes: IHNGAE_01329
   Rhea 16429, 16430; KEGG R02783; MetaNetX MNXR105038

35. UDP-N-acetylmuramoyl-L-alanyl-D-glutamyl-meso-2,6-diaminopimelate synthetase (UAAGDS), EC 6.3.2.13
   Meso-2,6-Diaminoheptanedioate + ATP + UDP-N-acetylmuramoyl-L-alanyl-D-glutamate -> ADP + H+ + Phosphate + UDP-N-acetylmuramoyl-L-alanyl-D-gamma-glutamyl-meso-2,6-diaminopimelate  (cytosol)
   Genes: IHNGAE_01326
   MetaNetX MNXR105013

36. UTP-glucose-1-phosphate uridylyltransferase (irreversible) (GALUi), EC 2.7.7.64, 2.7.7.9
   D-Glucose 1-phosphate + H+ + UTP -> Diphosphate + UDPglucose  (cytosol)
   Genes: IHNGAE_01819
   Rhea 19889, 19890; KEGG R00289; MetaNetX MNXR143121

37. Glutamine-fructose-6-phosphate transaminase (GF6PTA), EC 2.6.1.16
   D-Fructose 6-phosphate + L-Glutamine -> D-Glucosamine 6-phosphate + L-Glutamate  (cytosol)
   Genes: IHNGAE_04732 or IHNGAE_05130
   MetaNetX MNXR100107

38. Phosphoglucosamine mutase (PGAMT), EC 5.4.2.10
   D-Glucosamine 1-phosphate <-> D-Glucosamine 6-phosphate  (cytosol)
   Genes: IHNGAE_02987 or IHNGAE_03617
   Rhea 23424, 23425; KEGG R02060; MetaNetX MNXR102526

39. Glutamate racemase (GLUR), EC 5.1.1.3
   D-Glutamate <-> L-Glutamate  (cytosol)
   Genes: IHNGAE_01128 or IHNGAE_02209
   Rhea 12813, 12814; KEGG R00260; MetaNetX MNXR100288

40. Myo-inositol 1-phosphatase (MI1PP), EC 3.1.3.25
   H2O + 1D-myo-Inositol 1-phosphate -> Myo-Inositol + Phosphate  (cytosol)
   Genes: IHNGAE_01913
   Rhea 27670, 27671; KEGG R01185; MetaNetX MNXR101570

41. Undecaprenyl-diphosphatase (UDCPDP)
   H2O + Undecaprenyl diphosphate -> H+ + Phosphate + Undecaprenyl phosphate  (cytosol)
   Genes: IHNGAE_01896
   Rhea 17069, 17070; MetaNetX MNXR105042

42. GDP-mannose phyrophosphatase (GDPMNP), EC 3.6.1.-, 3.6.1.21
   GDP-D-mannose + H2O -> GMP + 2 H+ + D-Mannose 1-phosphate  (cytosol)
   Genes: IHNGAE_02953
   Rhea 27978, 27979; KEGG R00881; MetaNetX MNXR100092

43. Mannose-1-phosphate guanylyltransferase (GDP) (MAN1PT2), EC 2.7.7.22
   GDP + H+ + D-Mannose 1-phosphate -> GDP-D-mannose + Phosphate  (cytosol)
   Genes: IHNGAE_01436
   Rhea 12905, 12906; KEGG R00883; MetaNetX MNXR101376